# Phosphotransferase system (PTS) - Streptomyces sp. CA-256286
KEGG pathway stcz02060
Organism: Streptomyces sp. CA-256286 (Prokaryotes > Bacteria > Actinomycetota > Streptomyces)
Derived from the reference map by orthology, which does not show that the pathway is active here.
Only part of this genome's gene assignments is listed here.
Class: Environmental Information Processing > Membrane transport

## Interactions and regulation (reference wiring, genes placed by orthology)
Key: -> activation, -| inhibition, => induced expression, =| repressed expression, --- binding, -+- dissociation, ..> indirect effect, -/- lost interaction, ... state change.
pfkB is linked to beta-D-Fructose 1,6-bisphosphate (relation type not given)

## Genes
pfkB (JHY03_01520): 1-phosphofructokinase [K00882; EC 2.7.1.56]
ptsP (JHY03_08310): phosphoenolpyruvate-protein phosphotransferase (PTS system enzyme I) [K08483; EC 2.7.3.9]
